One subsystem of 382_genome (pavan-kumar-s/community_modelling), a genome-scale metabolic model of an organism or community that the file does not name: 12 reactions and 7 genes.

- NAD + 5-10-Methylenetetrahydrofolate <=> NADH + 5-10-Methenyltetrahydrofolate in the cytosol. 5,10-methylenetetrahydrofolate:NAD+ oxidoreductase (EC 1.5.1.15), no gene assigned. KEGG R01218; MetaNetX MNXR101750.
- NADP + 5-10-Methylenetetrahydrofolate <=> NADPH + 5-10-Methenyltetrahydrofolate in the cytosol. 5,10-methylenetetrahydrofolate:NADP+ oxidoreductase (EC 1.5.1.5), encoded by NODE_1_3842645_3841794. KEGG R01220; MetaNetX MNXR101749.
- H2O + 5-10-Methenyltetrahydrofolate <=> H+ + 10-Formyltetrahydrofolate in the cytosol. 5,10-Methenyltetrahydrofolate 5-hydrolase(decyclizing) (EC 3.5.4.9), encoded by NODE_1_3842645_3841794. KEGG R01655; MetaNetX MNXR101748.
- H2O + 10-Formyltetrahydrofolate => H+ + Formate + Tetrahydrofolate in the cytosol. 10-Formyltetrahydrofolate amidohydrolase (EC 3.5.1.10), encoded by NODE_2_446814_445984. KEGG R00944; MetaNetX MNXR99669.
- ATP + Formate + Tetrahydrofolate => Phosphate + ADP + 10-Formyltetrahydrofolate in the cytosol. Formate:tetrahydrofolate ligase (ADP-forming) (EC 6.3.4.3), no gene assigned. KEGG R00943; MetaNetX MNXR99672.
- H2O + Glycine + 5-10-Methylenetetrahydrofolate <=> L-Serine + Tetrahydrofolate in the cytosol. 5,10-Methylenetetrahydrofolate:glycine hydroxymethyltransferase (EC 2.1.2.1), encoded by NODE_1_1197803_1196556. KEGG R00945; MetaNetX MNXR100142.
- L-Serine + H4MPT => H2O + Glycine + 5,10-Methylenetetrahydromethanopterin in the cytosol. 5,10-methylenetetrahydromethanopterin:glycine hydroxymethyltransferase (EC 2.1.2.1), encoded by NODE_1_1197803_1196556. Closed in the default model.
- H+ + NADPH + 5-10-Methylenetetrahydrofolate => NADP + 5-Methyltetrahydrofolate in the cytosol. 5-methyltetrahydrofolate:NADP+ oxidoreductase (EC 1.5.1.20, 1.1.1.171), encoded by NODE_1_2717948_2718835. KEGG R01224; MetaNetX MNXR101752.
- Homocysteine + 5-Methyltetrahydrofolate => L-Methionine + Tetrahydrofolate in the cytosol. 5-Methyltetrahydrofolate:L-homocysteine S-methyltransferase (EC 2.1.1.13), encoded by NODE_1_2810781_2814377. KEGG R00946; MetaNetX MNXR101481.
- ATP + 5-Formyltetrahydrofolate => Phosphate + ADP + 5-10-Methenyltetrahydrofolate in the cytosol. 5-Formyltetrahydrofolate cyclo-ligase (ADP-forming) (EC 6.3.3.2), encoded by NODE_1_1557478_1558023. KEGG R02301; MetaNetX MNXR99668.
- H+ + NADH + 5-10-Methylenetetrahydrofolate => NAD + 5-Methyltetrahydrofolate in the cytosol. 5-methyltetrahydrofolate:NAD+ oxidoreductase (EC 1.5.1.20, 1.1.1.171), encoded by NODE_1_2717948_2718835. KEGG R07168; MetaNetX MNXR101751.
- 5-Methyltetrahydropteroyltri-L-glutamate + Selenohomocysteine <=> Tetrahydropteroyltri-L-glutamate + Selenomethionine in the cytosol. 5-methyltetrahydropteroyltri-L-glutamate:L-selenohomocysteine Se-methyltransferase (EC 2.1.1.14), encoded by NODE_1_2573160_2575412 or NODE_1_2810781_2814377.

Genes: NODE_2_446814_445984, NODE_1_1197803_1196556, NODE_1_2810781_2814377, NODE_1_3842645_3841794, NODE_1_2717948_2718835, NODE_1_1557478_1558023, NODE_1_2573160_2575412

Subsystem: folate transformations I